GEM-MIT1002_DRAM_SEED_model (C-CoMP-STC/GEM-mit1002): genome-scale metabolic model of Alteromonas macleodii
File GEM-MIT1002_DRAM.sbml in the GitHub repository C-CoMP-STC/GEM-mit1002.

The model has 1089 reactions, 1175 metabolites and 627 genes. Metabolites by compartment: cytosol_0 1089, extracellular_0 86.
The model file names no subsystems; reactions are grouped by the subsystem or pathway that their identifiers have in BiGG, VMH, KEGG or MetaCyc, so a group may be only a fragment of its pathway.

Subsystems (reactions, genes):
- Purine metabolism: 76, 53
- Pyrimidine metabolism: 66, 32
- Reactions with no subsystem: 52, 65
- Exchange and demand reactions: 45, 0
- Transport: 43, 0
- Fatty acid biosynthesis: 35, 14
- Arginine and proline metabolism: 26, 21
- Glycine, serine and threonine metabolism: 25, 25
- Cysteine and methionine metabolism: 24, 21
- Valine, leucine and isoleucine degradation: 23, 15
- Glycolysis / Gluconeogenesis: 21, 24
- Porphyrin and chlorophyll metabolism: 21, 20
- Pentose phosphate pathway: 20, 17
- Fatty acid elongation: 19, 9
- Metabolism of xenobiotics by cytochrome P450: 19, 7
- Phenylalanine, tyrosine and tryptophan biosynthesis: 19, 16
- Aminoacyl-tRNA biosynthesis: 18, 20
- Alanine, aspartate and glutamate metabolism: 18, 22
- Valine, leucine and isoleucine biosynthesis: 17, 11
- Folate biosynthesis: 15, 14
- Pantothenate and CoA biosynthesis: 15, 16
- Lysine biosynthesis: 15, 11
- Histidine metabolism: 14, 13
- Galactose metabolism: 14, 6
- One carbon pool by folate: 14, 8
- Fatty Acid Degradation: 13, 13
- Nicotinate and nicotinamide metabolism: 13, 13
- Pentose and glucuronate interconversions: 13, 11
- Ubiquinone and other terpenoid-quinone biosynthesis: 13, 14
- Lipopolysaccharide biosynthesis: 13, 13
- Terpenoid backbone biosynthesis: 13, 11
- Citrate cycle (TCA cycle): 12, 15
- Phenylalanine metabolism: 12, 14
- Thiamine metabolism: 12, 8
- Pyruvate metabolism: 11, 15
- Vitamin B6 metabolism: 11, 8
- Benzoate degradation: 11, 11
- Amino sugar and nucleotide sugar metabolism: 11, 9
- Riboflavin metabolism: 10, 6
- Propanoate metabolism: 10, 11
- Fructose and mannose metabolism: 9, 6
- Tryptophan metabolism: 9, 11
- Starch and sucrose metabolism: 9, 10
- Drug metabolism - other enzymes: 9, 7
- Xylene degradation: 9, 8
- Glyoxylate and dicarboxylate metabolism: 8, 16
- Glutathione metabolism: 8, 13
- Glucosinolate biosynthesis: 8, 2
- Streptomycin biosynthesis: 7, 7
- Peptidoglycan biosynthesis: 7, 7
- Geraniol degradation: 7, 5
- Biotin metabolism: 7, 5
- Methane metabolism: 6, 5
- Glycerophospholipid metabolism: 6, 5
- Chloroalkane and chloroalkene degradation: 6, 4
- Chlorocyclohexane and chlorobenzene degradation: 6, 4
- Tyrosine metabolism: 5, 5
- Nitrogen metabolism: 4, 5
- Lysine degradation: 4, 3
- Sulfur metabolism: 4, 7
- beta-Alanine metabolism: 4, 5
- Drug metabolism - cytochrome P450: 4, 7
- Arachidonic acid metabolism: 4, 6
- Cyanoamino acid metabolism: 4, 4
- Aminobenzoate degradation: 4, 3
- Taurine and hypotaurine metabolism: 3, 5
- Carbon fixation in photosynthetic organisms: 3, 3
- Glycerolipid metabolism: 3, 3
- Sphingolipid metabolism: 3, 2
- Phenylpropanoid biosynthesis: 3, 2
- Inositol phosphate metabolism: 3, 3
- alpha-Linolenic acid metabolism: 3, 1
- D-Alanine metabolism: 3, 3
- Nitrotoluene degradation: 3, 2
- Styrene degradation: 3, 3
- D-Glutamine and D-glutamate metabolism: 3, 3
- Ether lipid metabolism: 3, 3
- Synthesis and degradation of ketone bodies: 3, 4
- Butanoate metabolism: 2, 2
- Limonene and pinene degradation: 2, 2
- Selenocompound metabolism: 2, 4
- Penicillin and cephalosporin biosynthesis: 2, 2
- D-Arginine and D-ornithine metabolism: 2, 1
- Biosynthesis of ansamycins: 2, 2
- Naphthalene degradation: 2, 1
- Toluene degradation: 2, 6
- molybdenum cofactor biosynthesis: 2, 2
- superpathway of cytosolic glycolysis (plants), pyruvate dehydrogenase and TCA cycle: 1, 3
- pentose phosphate pathway (oxidative branch) I: 1, 1
- superpathway of (Kdo)2-lipid A biosynthesis: 1, 1
- C5-Branched dibasic acid metabolism: 1, 2
- Butirosin and neomycin biosynthesis: 1, 1
- Carbon fixation pathways in prokaryotes: 1, 1
- superpathway of chorismate metabolism: 1, 2
- heterolactic fermentation: 1, 1
- Steroid biosynthesis: 1, 1
- superpathway of seleno-compound metabolism: 1, 1
- lactose degradation II: 1, 1
- pyrroloquinoline quinone biosynthesis: 1, 1
- enterobacterial common antigen biosynthesis: 1, 1
- Retinol metabolism: 1, 1
- Lipoic acid metabolism: 1, 1
- Caprolactam degradation: 1, 1
- Ethylbenzene degradation: 1, 1
- beta-alanine biosynthesis II: 1, 2
- L-lysine degradation VII: 1, 0
- pyruvate fermentation to acetate and lactate I: 1, 3
- lipoate biosynthesis and incorporation III (Bacillus): 1, 1
- iron reduction and absorption: 1, 0

Biomass reaction GramNegativeBiomass auto biomass: 0.0177519 TTP + 0.0792636 L-Histidine + 0.00280616 CoA + 0.00280616 fe3 + 0.241799 L-Isoleucine + 0.375389 L-Leucine + 0.00280616 BIOT + 0.127801 L-Methionine + 0.219088 L-Glutamate + 0.0311453 phosphatidylethanolamine dioctadecanoyl + 0.00280616 Sulfate + 0.00280616 NAD + 0.200831 L-Asparagine + 0.00280616 Siroheme + 0.0472019 L-Tryptophan + 0.00280616 Cl- + 0.00280616 Mg + 0.00280616 Putrescine + 0.219088 L-Glutamine + 0.00280616 5-Methyltetrahydrofolate + 0.00280616 K+ + 0.00280616 Heme + 0.0250106 core oligosaccharide lipid A + 0.0311453 Phosphatidylglycerol dioctadecanoyl + 0.00280616 Spermidine + 40.1102 ATP + 0.00280616 Co2+ + Protein biosynthesis + 0.00280616 Calomide + 0.0761465 L-Cysteine + 0.00280616 10-Formyltetrahydrofolate + 0.00280616 Fe2+ + 0.00280616 2-Demethylmenaquinone 8 + 0.246697 L-Arginine + 0.0908319 UTP + RNA transcription + 0.00280616 Zn2+ + 0.00280616 Menaquinone 8 + 0.50987 Glycine + 0.211073 L-Threonine + 0.120677 L-Tyrosine + 0.00280616 Mn2+ + 0.00280616 NADP + 0.0177519 dATP + 0.200831 L-Aspartate + DNA replication + 0.427934 L-Alanine + 0.0142912 dGTP + 0.0142912 dCTP + 0.00280616 Tetrahydrofolate + 35.5403 H2O + 0.135407 GTP + 0.0250106 Peptidoglycan polymer (n subunits) + 0.179456 L-Serine + 0.00280616 Ubiquinone-8 + 0.00280616 UDP-N-acetylglucosamine + 0.184355 L-Proline + 0.0250106 Bactoprenyl diphosphate + 0.00280616 Cu2+ + 0.00280616 ACP + 0.00280616 Riboflavin + 0.00280616 Pyridoxal phosphate + 0.154519 L-Phenylalanine + 0.00280616 Ca2+ + 0.352233 L-Valine + 0.0841036 CTP + 0.285438 L-Lysine + 0.00280616 TPP + 0.00280616 GSH + 0.00280616 FAD + 0.00280616 FMN + 0.00280616 S-Adenosyl-L-methionine + 0.0311453 Stearoylcardiolipin (B. subtilis) => 0.00280616 Dimethylbenzimidazole + 0.0250106 Peptidoglycan polymer (n-1 subunits) + 0.00280616 apo-ACP + 40 ADP + 39.9972 Phosphate + Biomass + 0.00280616 Cobinamide + 40 H+ + 0.484604 PPi